Negativibacillus_faecipullorum_corn_gapFilled_adapted (ParkinsonLab/Chicken_microbiome): octane oxidation
Organism: an organism or community that the file does not name
25 reactions and 2 genes.

1. 2,5-dioxopentanoate:NADP+ 5-oxidoreductase, EC 1.2.1.3, 1.1.1.70
   H2O + NADP + 2,5-Dioxopentanoate ⇌ 2 H+ + 2-Oxoglutarate + NADPH  (cytosol)
   Genes: k141_1216_320_1366 or k141_488_6996_8045

2. Acetaldehyde:NAD+ oxidoreductase, EC 1.2.1.3, 1.1.1.70
   H2O + NAD + Acetaldehyde → 2 H+ + NADH + Acetate  (cytosol)
   Genes: k141_1216_320_1366 or k141_488_6996_8045

3. 3-aminopropanal:NAD+ oxidoreductase, EC 1.2.1.3, 1.1.1.70
   2 H+ + NADH + beta-Alanine ⇌ H2O + NAD + 3-Aminopropanal  (cytosol)
   Genes: k141_1216_320_1366 or k141_488_6996_8045

4. D-Glyceraldehyde:NAD+ oxidoreductase, EC 1.2.1.3, 1.1.1.70
   H2O + NAD + D-Glyceraldehyde → 2 H+ + NADH + Glycerate  (cytosol)
   Genes: k141_1216_320_1366 or k141_488_6996_8045

5. 4-Aminobutyraldehyde:NAD+ oxidoreductase, EC 1.2.1.3, 1.1.1.70
   H2O + NADP + 4-Aminobutanal → 2 H+ + NADPH + GABA  (cytosol)
   Genes: k141_1216_320_1366 or k141_488_6996_8045

6. 4-aminobutanal:NAD+ 1-oxidoreductase, EC 1.2.1.3, 1.1.1.70
   H2O + NAD + 4-Aminobutanal → 2 H+ + NADH + GABA  (cytosol)
   Genes: k141_1216_320_1366 or k141_488_6996_8045

7. Indole-3-acetaldehyde:NAD+ oxidoreductase, EC 1.2.1.3, 1.1.1.70
   H2O + NAD + Indoleacetaldehyde ⇌ 2 H+ + NADH + Indoleacetate  (cytosol)
   Genes: k141_1216_320_1366 or k141_488_6996_8045

8. 2-Propyn-1-al:NAD+ oxidoreductase, EC 1.2.1.3, 1.1.1.70
   H2O + NAD + 2-Propyn-1-al ⇌ 2 H+ + NADH + Propynoate  (cytosol)
   Genes: k141_1216_320_1366 or k141_488_6996_8045

9. D-Glucuronolactone:NAD+ oxidoreductase, EC 1.2.1.3, 1.1.1.70
   2 H2O + NAD + Glucurone → 3 H+ + NADH + D-Glucarate  (cytosol)
   Genes: k141_1216_320_1366 or k141_488_6996_8045

10. 4-Trimethylammoniobutanal:NAD+ 1-oxidoreductase, EC 1.2.1.3, 1.1.1.70
   H2O + NAD + 4-Trimethylammoniobutanal ⇌ 2 H+ + NADH + gamma-butyrobetaine  (cytosol)
   Genes: k141_1216_320_1366 or k141_488_6996_8045

11. 3,4-Dihydroxyphenylacetaldehyde:NAD+ oxidoreductase, EC 1.2.1.3, 1.1.1.70
   H2O + NAD + Protocatechuatealdehyde ⇌ 2 H+ + NADH + Homoprotocatechuate  (cytosol)
   Genes: k141_1216_320_1366 or k141_488_6996_8045

12. (S)-Methylmalonate semialdehyde:NAD+ oxidoreductase, EC 1.2.1.3, 1.1.1.70
   H2O + NAD + 3-Oxo-2-methylpropanoate ⇌ 2 H+ + NADH + Methylmalonate  (cytosol)
   Genes: k141_1216_320_1366 or k141_488_6996_8045

13. Imidazole acetaldehyde:NAD+ oxidoreductase, EC 1.2.1.3, 1.1.1.70
   H2O + NAD + Imidazole acetaldehyde ⇌ 2 H+ + NADH + 4-Imidazoleacetate  (cytosol)
   Genes: k141_1216_320_1366 or k141_488_6996_8045

14. 3alpha,7alpha-Dihydroxy-5beta-cholestan-26-al:NAD+ oxidoreductase, EC 1.2.1.3, 1.1.1.70
   H2O + NAD + 3alpha,7alpha-Dihydroxy-5beta-cholestan-26-al ⇌ 2 H+ + NADH + 3alpha,7alpha-Dihydroxy-5beta-cholestanate  (cytosol)
   Genes: k141_1216_320_1366 or k141_488_6996_8045

15. 3,4-Dihydroxymandelaldehyde:NAD+ oxidoreductase, EC 1.2.1.3, 1.1.1.70
   H2O + NAD + 3,4-Dihydroxymandelaldehyde ⇌ 2 H+ + NADH + Dihydroxymandelic acid  (cytosol)
   Genes: k141_1216_320_1366 or k141_488_6996_8045

16. 3-Methoxy-4-hydroxyphenylglycolaldehyde:NAD+ oxidoreductase, EC 1.2.1.3, 1.1.1.70
   H2O + NAD + 3-Methoxy-4-hydroxyphenylglycolaldehyde ⇌ 2 H+ + NADH + Vanillylmandelic acid  (cytosol)
   Genes: k141_1216_320_1366 or k141_488_6996_8045

17. 5-Hydroxyindoleacetaldehyde:NAD+ oxidoreductase, EC 1.2.1.3, 1.1.1.70
   H2O + NAD + 5-Hydroxyindoleacetaldehyde ⇌ 2 H+ + NADH + 5-Hydroxyindoleacetate  (cytosol)
   Genes: k141_1216_320_1366 or k141_488_6996_8045

18. N4-Acetylaminobutanal:NAD+ oxidoreductase, EC 1.2.1.3, 1.1.1.70
   H2O + NAD + N4-Acetylaminobutanal ⇌ 2 H+ + NADH + 4-Acetamidobutanoate  (cytosol)
   Genes: k141_1216_320_1366 or k141_488_6996_8045

19. Chloroacetaldehyde:NAD+ oxidoreductase, EC 1.2.1.3, 1.1.1.70
   H2O + NAD + 2-Chloroethanal ⇌ 2 H+ + NADH + Chloroacetic acid  (cytosol)
   Genes: k141_1216_320_1366 or k141_488_6996_8045

20. Aldehyde:NAD+ oxidoreductase, EC 1.2.1.3, 1.1.1.70
   H2O + NAD + Perillaldehyde ⇌ 2 H+ + NADH + Perillic acid  (cytosol)
   Genes: k141_1216_320_1366 or k141_488_6996_8045

21. 1-octanal dehydrogenase (NAD+), EC 1.2.1.3, 1.1.1.70
   H2O + NAD + octanal ⇌ 2 H+ + NADH + octanoate  (cytosol)
   Genes: k141_1216_320_1366 or k141_488_6996_8045

22. fatty aldehyde dehydrogenase, EC 1.2.1.3, 1.1.1.70
   H2O + NAD + 1-Octanal ⇌ 2 H+ + NADH + octanoate  (cytosol)
   Genes: k141_1216_320_1366 or k141_488_6996_8045

23. aldehyde dehydrogenase, putative / antiquitin, putative, EC 1.2.1.3, 1.1.1.70
   H2O + NADP + Acetaldehyde → 2 H+ + NADPH + Acetate  (cytosol)
   Genes: k141_1216_320_1366 or k141_488_6996_8045

24. 3-Butyn-1-al:NAD+ oxidoreductase, EC 1.2.1.3, 1.1.1.70
   H2O + NAD + 3-Butyn-1-al ⇌ 2 H+ + NADH + 3-Butynoate  (cytosol)
   Genes: k141_1216_320_1366 or k141_488_6996_8045

25. ALDEHYDE DEHYDROGENASE, EC 1.2.1.3, 1.1.1.70
   H2O + NAD + 2-Oxopropanal → 2 H+ + Pyruvate + NADH  (cytosol)
   Genes: k141_1216_320_1366 or k141_488_6996_8045

Genes: k141_1216_320_1366, k141_488_6996_8045